formaldehyde assimilation II (assimilatory RuMP Cycle) in an organism or community that the file does not name
Subsystem of SRR22360819_bin.4 (ParkinsonLab/Chicken_microbiome), a genome-scale metabolic model of an organism or community that the file does not name. It holds 22 reactions and 4 genes.

reaction | equation | compartment | EC | gene rule | PMID
rxn00545_c0: ATP:D-fructose-6-phosphate 1-phosphotransferase | ATP + D-fructose-6-phosphate → H+ + ADP + D-fructose-1,6-bisphosphate | cytosol | 2.7.1.11 | k141_160671_30690_31754 or k141_184456_9711_10667 | -
rxn00786_c0: D-fructose-1,6-bisphosphate D-glyceraldehyde-3-phosphate-lyase (glycerone-phosphate-forming) | D-fructose-1,6-bisphosphate ⇌ Glycerone-phosphate + Glyceraldehyde3-phosphate | cytosol | 4.1.2.13, 4.1.2.7 | k141_36359_5958_6818 | -
rxn01334_c0: Sedoheptulose 1,7-bisphosphate D-glyceraldehyde-3-phosphate-lyase | Sedoheptulose 1,7-bisphosphate ⇌ Glycerone-phosphate + D-Erythrose4-phosphate | cytosol | 4.1.2.13, 4.1.2.7 | k141_36359_5958_6818 | -
rxn01870_c0: D-Fructose 1-phosphate D-glyceraldehyde-3-phosphate-lyase | D-fructose-1-phosphate ⇌ Glycerone-phosphate + D-Glyceraldehyde | cytosol | 4.1.2.13, 4.1.2.7 | k141_36359_5958_6818 | -
rxn15116_c0: beta-D-fructose-1,6-bisphosphate D-glyceraldehyde-3-phosphate-lyase (glycerone-phosphate-forming) | 1,6-di-O-phosphonato-beta-D-fructofuranose ⇌ Glycerone-phosphate + Glyceraldehyde3-phosphate | cytosol | 4.1.2.13, 4.1.2.7 | k141_36359_5958_6818 | -
rxn00554_c0: CTP:D-fructose-6-phosphate 1-phosphotransferase | CTP + D-fructose-6-phosphate → H+ + CDP + D-fructose-1,6-bisphosphate | cytosol | 2.7.1.11 | k141_160671_30690_31754 or k141_184456_9711_10667 | -
rxn00556_c0: UTP:D-fructose-6-phosphate 1-phosphotransferase | UTP + D-fructose-6-phosphate → H+ + UDP + D-fructose-1,6-bisphosphate | cytosol | 2.7.1.11 | k141_160671_30690_31754 or k141_184456_9711_10667 | -
rxn00557_c0: ITP:D-fructose-6-phosphate 1-phosphotransferase | ITP + D-fructose-6-phosphate → H+ + IDP + D-fructose-1,6-bisphosphate | cytosol | 2.7.1.11 | k141_160671_30690_31754 or k141_184456_9711_10667 | -
rxn01116_c0: D-Ribulose-5-phosphate 3-epimerase | D-Ribulose5-phosphate ⇌ D-Xylulose5-phosphate | cytosol | 5.1.3.1 | k141_40336_3817_4428 | -
rxn01343_c0: ATP:Sedoheptulose 7-phosphate 1-phosphotransferase | ATP + Sedoheptulose7-phosphate → H+ + ADP + Sedoheptulose 1,7-bisphosphate | cytosol | 2.7.1.11 | k141_160671_30690_31754 or k141_184456_9711_10667 | -
rxn01346_c0: CTP:Sedoheptulose 7-phosphate 1-phosphotransferase | CTP + Sedoheptulose7-phosphate → H+ + CDP + Sedoheptulose 1,7-bisphosphate | cytosol | 2.7.1.11 | k141_160671_30690_31754 or k141_184456_9711_10667 | -
rxn01347_c0: UTP:Sedoheptulose 7-phosphate 1-phosphotransferase | UTP + Sedoheptulose7-phosphate → H+ + UDP + Sedoheptulose 1,7-bisphosphate | cytosol | 2.7.1.11 | k141_160671_30690_31754 or k141_184456_9711_10667 | -
rxn01348_c0: ITP:Sedoheptulose 7-phosphate 1-phosphotransferase | ITP + Sedoheptulose7-phosphate → H+ + IDP + Sedoheptulose 1,7-bisphosphate | cytosol | 2.7.1.11 | k141_160671_30690_31754 or k141_184456_9711_10667 | -
rxn02314_c0: ATP:D-tagatose-6-phosphate 1-phosphotransferase | ATP + D-Tagatose 6-phosphate → H+ + ADP + D-Tagatose 1,6-biphosphate | cytosol | 2.7.1.11 | k141_160671_30690_31754 or k141_184456_9711_10667 | -
rxn02315_c0: CTP:D-Tagatose 6-phosphate 1-phosphotransferase | CTP + D-Tagatose 6-phosphate → H+ + CDP + D-Tagatose 1,6-biphosphate | cytosol | 2.7.1.11 | k141_160671_30690_31754 or k141_184456_9711_10667 | -
rxn02316_c0: UTP:D-Tagatose 6-phosphate 1-phosphotransferase | UTP + D-Tagatose 6-phosphate → H+ + UDP + D-Tagatose 1,6-biphosphate | cytosol | 2.7.1.11 | k141_160671_30690_31754 or k141_184456_9711_10667 | -
rxn02317_c0: ITP:D-Tagatose 6-phosphate 1-phosphotransferase | ITP + D-Tagatose 6-phosphate → H+ + IDP + D-Tagatose 1,6-biphosphate | cytosol | 2.7.1.11 | k141_160671_30690_31754 or k141_184456_9711_10667 | -
rxn15063_c0: CTP:D-fructose-6-phosphate 1-phosphotransferase | CTP + 6-O-phosphonato-beta-D-fructofuranose → H+ + CDP + 1,6-di-O-phosphonato-beta-D-fructofuranose | cytosol | 2.7.1.11 | k141_160671_30690_31754 or k141_184456_9711_10667 | -
rxn15065_c0: UTP:D-fructose-6-phosphate 1-phosphotransferase | UTP + 6-O-phosphonato-beta-D-fructofuranose → H+ + UDP + 1,6-di-O-phosphonato-beta-D-fructofuranose | cytosol | 2.7.1.11 | k141_160671_30690_31754 or k141_184456_9711_10667 | -
rxn15066_c0: ITP:D-fructose-6-phosphate 1-phosphotransferase | ITP + 6-O-phosphonato-beta-D-fructofuranose → H+ + IDP + 1,6-di-O-phosphonato-beta-D-fructofuranose | cytosol | 2.7.1.11 | k141_160671_30690_31754 or k141_184456_9711_10667 | -
rxn15493_c0: ATP:D-fructose-6-phosphate 1-phosphotransferase | ATP + 6-O-phosphonato-beta-D-fructofuranose → H+ + ADP + 1,6-di-O-phosphonato-beta-D-fructofuranose | cytosol | 2.7.1.11 | k141_160671_30690_31754 or k141_184456_9711_10667 | -
rxn33862_c0: Ribulose Phosphate 3 Epimerase | L-ribulose-5-phosphate ⇌ L-Xylulose 5-phosphate | cytosol | 5.1.3.1 | k141_40336_3817_4428 | -